Pathway: Metabolic pathways - Microbacterium wangchenii (part 3 of 7)
KEGG pathway mwa01100
Organism: Microbacterium wangchenii (Prokaryotes > Bacteria > Actinomycetota > Microbacterium)
The steps and any description are KEGG's general ones. This genome's genes are matched to them by orthology.

[Tetrahydrofolate biosynthesis, GTP => THF (module M00126, partly present)]
Step 7: 7,8-Dihydroneopterin <=> 6-(Hydroxymethyl)-7,8-dihydropterin. 7,8-Dihydroneopterin <=> Glycolaldehyde + 6-(Hydroxymethyl)-7,8-dihydropterin (R03504, EC 4.1.2.25). Catalysed by 7,8-dihydroneopterin aldolase/epimerase/oxygenase: folB (E4K62_01170).
Step 8: 6-(Hydroxymethyl)-7,8-dihydropterin <=> 6-Hydroxymethyl-7,8-dihydropterin diphosphate. ATP + 6-(Hydroxymethyl)-7,8-dihydropterin <=> AMP + 6-Hydroxymethyl-7,8-dihydropterin diphosphate (R03503, EC 2.7.6.3). Catalysed by 2-amino-4-hydroxy-6-hydroxymethyldihydropteridine diphosphokinase: folK (E4K62_01175).
Step 9: From the product of step 7: 6-(Hydroxymethyl)-7,8-dihydropterin <=> Dihydropteroate. 6-(Hydroxymethyl)-7,8-dihydropterin + 4-Aminobenzoate <=> Dihydropteroate + H2O (R03066, EC 2.5.1.15). Catalysed by dihydropteroate synthase: folP (E4K62_01165).
Step 10: From the product of step 8: 6-Hydroxymethyl-7,8-dihydropterin diphosphate <=> Dihydropteroate. 6-Hydroxymethyl-7,8-dihydropterin diphosphate + 4-Aminobenzoate <=> Diphosphate + Dihydropteroate (R03067, EC 2.5.1.15). Catalysed by dihydropteroate synthase: folP.
Step 11: Dihydropteroate <=> Dihydrofolate. ATP + Dihydropteroate + L-Glutamate <=> ADP + Orthophosphate + Dihydrofolate (R02237, EC 6.3.2.12, 6.3.2.17). Catalysed by dihydrofolate synthase / folylpolyglutamate synthase: E4K62_09790.
Step 12: Dihydrofolate <=> Tetrahydrofolate. Reaction R00936 or R00939. No gene is listed for this step.

[Heme biosynthesis, plants and bacteria, glutamate => heme (module M00121, partly present)]
Step 1: L-Glutamate <=> L-Glutamyl-tRNA(Glu). tRNA(Glu) + L-Glutamate + ATP <=> L-Glutamyl-tRNA(Glu) + Diphosphate + AMP (R05578, EC 6.1.1.17). Catalysed by glutamyl-tRNA synthetase: E4K62_10485.
Step 2: L-Glutamyl-tRNA(Glu) <=> (S)-4-Amino-5-oxopentanoate. L-Glutamyl-tRNA(Glu) + NADPH + H+ <=> (S)-4-Amino-5-oxopentanoate + tRNA(Glu) + NADP+ (R04109, EC 1.2.1.70). Catalysed by glutamyl-tRNA reductase: E4K62_17205.
Step 3: (S)-4-Amino-5-oxopentanoate <=> 5-Aminolevulinate. 5-Aminolevulinate <=> (S)-4-Amino-5-oxopentanoate (R02272, EC 5.4.3.8). Catalysed by glutamate-1-semialdehyde 2,1-aminomutase: E4K62_15710, E4K62_17140.
Step 4: 5-Aminolevulinate <=> Porphobilinogen. 2 5-Aminolevulinate <=> Porphobilinogen + 2 H2O (R00036, EC 4.2.1.24). Catalysed by porphobilinogen synthase: hemB (E4K62_17145).
Step 5: Porphobilinogen <=> Hydroxymethylbilane. 4 Porphobilinogen + H2O <=> Hydroxymethylbilane + 4 Ammonia (R00084, EC 2.5.1.61). Catalysed by hydroxymethylbilane synthase: hemC (E4K62_17155).
Step 6: Hydroxymethylbilane <=> Uroporphyrinogen III. Hydroxymethylbilane <=> Uroporphyrinogen III + H2O (R03165, EC 4.2.1.75). Catalysed by uroporphyrinogen-III synthase: E4K62_17150.
Step 7: Uroporphyrinogen III <=> Coproporphyrinogen III. Uroporphyrinogen III <=> Coproporphyrinogen III + 4 CO2 (R03197, EC 4.1.1.37). Catalysed by uroporphyrinogen decarboxylase: hemE (E4K62_17185).
Step 8: Coproporphyrinogen III <=> Protoporphyrinogen IX. Reaction R03220 or R06895. No gene is listed for this step.
Step 9: Protoporphyrinogen IX <=> Protoporphyrin. Protoporphyrinogen IX + 3 Oxygen <=> Protoporphyrin + 3 Hydrogen peroxide (R03222, EC 1.3.3.4). Catalysed by protoporphyrinogen/coproporphyrinogen III oxidase: hemG (E4K62_17180).
Step 10: Protoporphyrin <=> Heme. Protoporphyrin + Fe2+ <=> Heme + 2 H+ (R00310, EC 4.98.1.1). Catalysed by protoporphyrin/coproporphyrin ferrochelatase: E4K62_09930.

[Reductive citrate cycle (Arnon-Buchanan cycle) (module M00173, partly present)]
Step 1: Acetyl-CoA <=> Pyruvate. Reaction R01196 or R10866. No gene is listed for this step.
Step 2: Pyruvate <=> Phosphoenolpyruvate. ATP + Pyruvate + H2O <=> AMP + Phosphoenolpyruvate + Orthophosphate (R00199, EC 2.7.9.2). Catalysed by pyruvate, water dikinase: E4K62_06755.
Step 3: Phosphoenolpyruvate <=> Oxaloacetate. Orthophosphate + Oxaloacetate <=> H2O + Phosphoenolpyruvate + CO2 (R00345, EC 4.1.1.31). Catalysed by phosphoenolpyruvate carboxylase: E4K62_12145.
* Alternative to steps 2-3: Pyruvate <=> Oxaloacetate. ATP + Pyruvate + HCO3- <=> ADP + Orthophosphate + Oxaloacetate (R00344, EC 6.4.1.1). Catalysed by pyruvate carboxylase: E4K62_06920.
Step 4: Oxaloacetate <=> (S)-Malate. Reaction R00342. No gene is listed for this step.
Step 5: (S)-Malate <=> Fumarate. Reaction R01082 (E4K62_11975), as in step 9 of module M00009.
Step 6: Fumarate <=> Succinate. Reaction R02164 (E4K62_04620, E4K62_04615, sdhC, E4K62_04625), as in step 8 of module M00009.
Step 7: Succinate <=> Succinyl-CoA. Reaction R00405 (sucD, sucC), as in step 7 of module M00009.
Step 8: Succinyl-CoA <=> 2-Oxoglutarate. Reaction R01197. No gene is listed for this step.
Step 9: 2-Oxoglutarate <=> Isocitrate. Reaction R00267 (E4K62_04175), as in step 3 of module M00009.
Step 10: Isocitrate <=> cis-Aconitate. Reaction R01900 (E4K62_08970), as in step 2 of module M00009.
Step 11: cis-Aconitate <=> Citrate. Reaction R01325 (E4K62_08970), as in step 2 of module M00009.
Step 12: Citrate <=> (3S)-Citryl-CoA. Reaction R01322. No gene is listed for this step.
Step 13: (3S)-Citryl-CoA <=> Oxaloacetate + Acetyl-CoA. Reaction R00354. No gene is listed for this step.

[Phenylacetate degradation, phenylaxetate => acetyl-CoA/succinyl-CoA (module M00878, partly present)]
Step 1: Phenylacetic acid <=> Phenylacetyl-CoA. ATP + Phenylacetic acid + CoA <=> AMP + Diphosphate + Phenylacetyl-CoA (R02539, EC 6.2.1.30). Catalysed by phenylacetate-CoA ligase: paaF (E4K62_15475).
Step 2: Phenylacetyl-CoA <=> 2-(1,2-Epoxy-1,2-dihydrophenyl)acetyl-CoA. Phenylacetyl-CoA + Oxygen + NADPH + H+ <=> 2-(1,2-Epoxy-1,2-dihydrophenyl)acetyl-CoA + H2O + NADP+ (R09838, EC 1.14.13.149). Catalysed by ring-1,2-phenylacetyl-CoA epoxidase subunit PaaA: paaA (E4K62_15470); ring-1,2-phenylacetyl-CoA epoxidase subunit PaaC: paaI (E4K62_15460); ring-1,2-phenylacetyl-CoA epoxidase subunit PaaD: paaJ (E4K62_15455); ring-1,2-phenylacetyl-CoA epoxidase subunit PaaE: paaK (E4K62_15450).
Step 3: 2-(1,2-Epoxy-1,2-dihydrophenyl)acetyl-CoA <=> 2-Oxepin-2(3H)-ylideneacetyl-CoA (R09837, EC 5.3.3.18). Catalysed by 2-(1,2-epoxy-1,2-dihydrophenyl)acetyl-CoA isomerase: E4K62_17035.
Step 4: 2-Oxepin-2(3H)-ylideneacetyl-CoA <=> 3-Oxo-5,6-dehydrosuberyl-CoA semialdehyde. 2-Oxepin-2(3H)-ylideneacetyl-CoA + H2O <=> 3-Oxo-5,6-dehydrosuberyl-CoA semialdehyde (R09836, EC 3.3.2.12). Catalysed by oxepin-CoA hydrolase / 3-oxo-5,6-dehydrosuberyl-CoA semialdehyde dehydrogenase: paaZ (E4K62_15485).
Step 5: 3-Oxo-5,6-dehydrosuberyl-CoA semialdehyde <=> 3-Oxo-5,6-dehydrosuberyl-CoA. 3-Oxo-5,6-dehydrosuberyl-CoA semialdehyde + NADP+ + H2O <=> 3-Oxo-5,6-dehydrosuberyl-CoA + NADPH + H+ (R09820, EC 1.2.1.91). Catalysed by oxepin-CoA hydrolase / 3-oxo-5,6-dehydrosuberyl-CoA semialdehyde dehydrogenase: paaZ.
Step 6: 3-Oxo-5,6-dehydrosuberyl-CoA <=> 5-Carboxy-2-pentenoyl-CoA. 3-Oxo-5,6-dehydrosuberyl-CoA + CoA <=> 5-Carboxy-2-pentenoyl-CoA + Acetyl-CoA (R09839, EC 2.3.1.223). Catalysed by 2-(1,2-epoxy-1,2-dihydrophenyl)acetyl-CoA isomerase: E4K62_17035.
Step 7: 5-Carboxy-2-pentenoyl-CoA <=> (3S)-3-Hydroxyadipyl-CoA. 5-Carboxy-2-pentenoyl-CoA + H2O <=> (3S)-3-Hydroxyadipyl-CoA (R06942, EC 4.2.1.17). Catalysed by enoyl-CoA hydratase: E4K62_16890.
Step 8: (3S)-3-Hydroxyadipyl-CoA <=> 3-Oxoadipyl-CoA. (3S)-3-Hydroxyadipyl-CoA + NAD+ <=> 3-Oxoadipyl-CoA + NADH + H+ (R06941, EC 1.1.1.157). Catalysed by 3-hydroxybutyryl-CoA dehydrogenase: E4K62_02445, E4K62_15490.
Step 9: 3-Oxoadipyl-CoA <=> Succinyl-CoA. Succinyl-CoA + Acetyl-CoA <=> CoA + 3-Oxoadipyl-CoA (R00829, EC 2.3.1.16). Catalysed by acetyl-CoA acyltransferase: E4K62_08955.

[Methionine biosynthesis, aspartate => homoserine => methionine (module M00017, partly present)]
Step 1: L-Aspartate <=> 4-Phospho-L-aspartate. Reaction R00480 (E4K62_13545), as in step 1 of module M00016.
Step 2: 4-Phospho-L-aspartate <=> L-Aspartate 4-semialdehyde. Reaction R02291 (E4K62_13540), as in step 2 of module M00016.
Step 3: L-Aspartate 4-semialdehyde <=> L-Homoserine. Reaction R01773 (E4K62_05635), as in step 3 of module M00018. Alternatively: Reaction R01775 (E4K62_05635), as in step 3 of module M00018.
Step 4: L-Homoserine <=> O-Succinyl-L-homoserine. Succinyl-CoA + L-Homoserine <=> CoA + O-Succinyl-L-homoserine (R01777, EC 2.3.1.46). Catalysed by homoserine O-acetyltransferase/O-succinyltransferase: E4K62_05275.
Step 5: O-Succinyl-L-homoserine <=> L-Cystathionine. O-Succinyl-L-homoserine + L-Cysteine <=> L-Cystathionine + Succinate (R03260, EC 2.5.1.48). Catalysed by cystathionine gamma-synthase: E4K62_14395.
Step 6: From the product of step 3: L-Homoserine <=> O-Phospho-L-homoserine. Reaction R01771 (E4K62_05645), as in step 4 of module M00018.
Step 7: O-Phospho-L-homoserine <=> L-Cystathionine. Reaction R13363. No gene is listed for this step.
Step 8: L-Cystathionine <=> L-Homocysteine. L-Cystathionine + H2O <=> L-Homocysteine + Ammonia + Pyruvate (R01286, EC 4.4.1.13). Catalysed by cysteine-S-conjugate beta-lyase: E4K62_07365, E4K62_07820.
Step 9: L-Homocysteine <=> L-Methionine. Reaction R00946 or R04405. No gene is listed for this step.

[Heme biosynthesis, bacteria, glutamyl-tRNA => coproporphyrin III => heme (module M00926, partly present)]
Step 1: L-Glutamyl-tRNA(Glu) <=> (S)-4-Amino-5-oxopentanoate. Reaction R04109 (E4K62_17205), as in step 2 of module M00121.
Step 2: (S)-4-Amino-5-oxopentanoate <=> 5-Aminolevulinate. Reaction R02272 (E4K62_15710, E4K62_17140), as in step 3 of module M00121.
Step 3: 5-Aminolevulinate <=> Porphobilinogen. Reaction R00036 (hemB), as in step 4 of module M00121.
Step 4: Porphobilinogen <=> Hydroxymethylbilane. Reaction R00084 (hemC), as in step 5 of module M00121.
Step 5: Hydroxymethylbilane <=> Uroporphyrinogen III. Reaction R03165 (E4K62_17150), as in step 6 of module M00121.
Step 6: Uroporphyrinogen III <=> Coproporphyrinogen III. Reaction R03197 (hemE), as in step 7 of module M00121.
Step 7: Coproporphyrinogen III <=> Coproporphyrin III. Coproporphyrinogen III + 3 Oxygen <=> Coproporphyrin III + 3 Hydrogen peroxide (R04178, EC 1.3.3.15). Catalysed by protoporphyrinogen/coproporphyrinogen III oxidase: hemG.
Step 8: Coproporphyrin III <=> Fe-coproporphyrin III. Fe-coproporphyrin III + 2 H+ <=> Coproporphyrin III + Fe2+ (R11329, EC 4.99.1.9). Catalysed by protoporphyrin/coproporphyrin ferrochelatase: E4K62_09930.
Step 9: Fe-coproporphyrin III <=> Heme. Reaction R11522. No gene is listed for this step.

[Leucine degradation, leucine => acetoacetate + acetyl-CoA (module M00036, partly present)]
Step 1: L-Leucine <=> 4-Methyl-2-oxopentanoate. L-Leucine + 2-Oxoglutarate <=> 4-Methyl-2-oxopentanoate + L-Glutamate (R01090, EC 2.6.1.42). Catalysed by branched-chain amino acid aminotransferase: E4K62_10510.
Step 2: 4-Methyl-2-oxopentanoate + Enzyme N6-(lipoyl)lysine => [Dihydrolipoyllysine-residue (2-methylpropanoyl)transferase] S-(3-methylbutanoyl)dihydrolipoyllysine. 4-Methyl-2-oxopentanoate + Thiamin diphosphate <=> 3-Methyl-1-hydroxybutyl-ThPP + CO2 (R07601, EC 1.2.4.4). Catalysed by 2-oxoisovalerate dehydrogenase E1 component subunit alpha: E4K62_04420, pdhA (E4K62_07960), E4K62_18275; 2-oxoisovalerate dehydrogenase E1 component subunit beta: E4K62_04415, E4K62_07965, E4K62_18270; 2-oxoisovalerate dehydrogenase E1 component: E4K62_15360. Then: 3-Methyl-1-hydroxybutyl-ThPP + Enzyme N6-(lipoyl)lysine <=> [Dihydrolipoyllysine-residue (2-methylpropanoyl)transferase] S-(3-methylbutanoyl)dihydrolipoyllysine + Thiamin diphosphate (R07602, EC 1.2.4.4). Catalysed by 2-oxoisovalerate dehydrogenase E1 component subunit alpha: E4K62_04420, pdhA, E4K62_18275; 2-oxoisovalerate dehydrogenase E1 component subunit beta: E4K62_04415, E4K62_07965, E4K62_18270; 2-oxoisovalerate dehydrogenase E1 component: E4K62_15360.
Step 3: [Dihydrolipoyllysine-residue (2-methylpropanoyl)transferase] S-(3-methylbutanoyl)dihydrolipoyllysine <=> 3-Methylbutanoyl-CoA + Enzyme N6-(dihydrolipoyl)lysine. 3-Methylbutanoyl-CoA + Enzyme N6-(dihydrolipoyl)lysine <=> CoA + [Dihydrolipoyllysine-residue (2-methylpropanoyl)transferase] S-(3-methylbutanoyl)dihydrolipoyllysine (R04097, EC 2.3.1.168). Catalysed by 2-oxoisovalerate dehydrogenase E2 component (dihydrolipoyl transacylase): E4K62_07970, E4K62_18265.
Step 4: Enzyme N6-(dihydrolipoyl)lysine <=> Enzyme N6-(lipoyl)lysine. Reaction R07618 (lpdA), as in step 6 of module M00009.
Step 5: From the product of step 3: 3-Methylbutanoyl-CoA <=> 3-Methylcrotonyl-CoA. 3-Methylbutanoyl-CoA + FAD <=> 3-Methylcrotonyl-CoA + FADH2 (R04095, EC 1.3.8.7). Catalysed by acyl-CoA dehydrogenase: E4K62_00735.
Step 6: 3-Methylcrotonyl-CoA <=> 3-Methylglutaconyl-CoA. ATP + 3-Methylcrotonyl-CoA + HCO3- <=> ADP + Orthophosphate + 3-Methylglutaconyl-CoA (R04138, EC 6.4.1.4). Catalysed by 3-methylcrotonyl-CoA carboxylase alpha subunit: E4K62_07980; 3-methylcrotonyl-CoA carboxylase beta subunit: E4K62_07975.
Step 7: 3-Methylglutaconyl-CoA <=> (S)-3-Hydroxy-3-methylglutaryl-CoA. Reaction R02085. No gene is listed for this step.
Step 8: (S)-3-Hydroxy-3-methylglutaryl-CoA <=> Acetoacetate. Reaction R01360. No gene is listed for this step.

[Menaquinone biosynthesis, chorismate (+ polyprenyl-PP) => menaquinol (module M00116, partly present)]
Step 1: Chorismate <=> Isochorismate (R01717, EC 5.4.4.2). Catalysed by menaquinone-specific isochorismate synthase: E4K62_14725.
Step 2: Isochorismate <=> 2-Succinyl-5-enolpyruvyl-6-hydroxy-3-cyclohexene-1-carboxylate. Isochorismate + 2-Oxoglutarate <=> 2-Succinyl-5-enolpyruvyl-6-hydroxy-3-cyclohexene-1-carboxylate + CO2 (R08165, EC 2.2.1.9). Catalysed by 2-succinyl-5-enolpyruvyl-6-hydroxy-3-cyclohexene-1-carboxylate synthase: menD (E4K62_14760).
Step 3: 2-Succinyl-5-enolpyruvyl-6-hydroxy-3-cyclohexene-1-carboxylate <=> (1R,6R)-6-Hydroxy-2-succinylcyclohexa-2,4-diene-1-carboxylate. Reaction R08166. No gene is listed for this step.
Step 4: (1R,6R)-6-Hydroxy-2-succinylcyclohexa-2,4-diene-1-carboxylate <=> 2-Succinylbenzoate. 2-Succinylbenzoate + H2O <=> (1R,6R)-6-Hydroxy-2-succinylcyclohexa-2,4-diene-1-carboxylate (R04031, EC 4.2.1.113). Catalysed by o-succinylbenzoate synthase: menC (E4K62_07580), E4K62_14805.
Step 5: 2-Succinylbenzoate <=> 2-Succinylbenzoyl-CoA. ATP + 2-Succinylbenzoate + CoA <=> AMP + Diphosphate + 2-Succinylbenzoyl-CoA (R04030, EC 6.2.1.26). Catalysed by o-succinylbenzoate---CoA ligase: E4K62_14780.
Step 6: 2-Succinylbenzoyl-CoA <=> 1,4-Dihydroxy-2-naphthoyl-CoA. 2-Succinylbenzoyl-CoA <=> 1,4-Dihydroxy-2-naphthoyl-CoA + H2O (R07263, EC 4.1.3.36). Catalysed by naphthoate synthase: E4K62_14785.
Step 7: 1,4-Dihydroxy-2-naphthoyl-CoA <=> 1,4-Dihydroxy-2-naphthoate. Reaction R07262. No gene is listed for this step.
Step 8: 1,4-Dihydroxy-2-naphthoate + all-trans-Polyprenyl diphosphate <=> Demethylmenaquinol. all-trans-Polyprenyl diphosphate + 1,4-Dihydroxy-2-naphthoate <=> Demethylmenaquinol + Diphosphate + CO2 (R10757, EC 2.5.1.74). Catalysed by 1,4-dihydroxy-2-naphthoate polyprenyltransferase: E4K62_14775.
Step 9: Demethylmenaquinol <=> Menaquinol. Demethylmenaquinol + S-Adenosyl-L-methionine <=> Menaquinol + S-Adenosyl-L-homocysteine (R09736, EC 2.1.1.163). Catalysed by demethylmenaquinone methyltransferase / 2-methoxy-6-polyprenyl-1,4-benzoquinol methylase: E4K62_14715.

[Shikimate pathway, phosphoenolpyruvate + erythrose-4P => chorismate (module M00022, partly present)]
Step 1: Phosphoenolpyruvate + D-Erythrose 4-phosphate <=> 2-Dehydro-3-deoxy-D-arabino-heptonate 7-phosphate. Phosphoenolpyruvate + D-Erythrose 4-phosphate + H2O <=> 2-Dehydro-3-deoxy-D-arabino-heptonate 7-phosphate + Orthophosphate (R01826, EC 2.5.1.54). Catalysed by 3-deoxy-7-phosphoheptulonate synthase: E4K62_06950.
Step 2: 2-Dehydro-3-deoxy-D-arabino-heptonate 7-phosphate <=> 3-Dehydroquinate. 2-Dehydro-3-deoxy-D-arabino-heptonate 7-phosphate <=> 3-Dehydroquinate + Orthophosphate (R03083, EC 4.2.3.4). Catalysed by 3-dehydroquinate synthase: E4K62_08690.
Step 3: 3-Dehydroquinate <=> 3-Dehydroshikimate. 3-Dehydroquinate <=> 3-Dehydroshikimate + H2O (R03084, EC 4.2.1.10). Catalysed by 3-dehydroquinate dehydratase II: aroQ (E4K62_08665).
Step 4: 3-Dehydroshikimate <=> Shikimate. Reaction R02413. No gene is listed for this step.
Step 5: Shikimate <=> Shikimate 3-phosphate. ATP + Shikimate <=> ADP + Shikimate 3-phosphate (R02412, EC 2.7.1.71). Catalysed by shikimate kinase: E4K62_08695.
Step 6: Shikimate 3-phosphate <=> 5-O-(1-Carboxyvinyl)-3-phosphoshikimate. Phosphoenolpyruvate + Shikimate 3-phosphate <=> Orthophosphate + 5-O-(1-Carboxyvinyl)-3-phosphoshikimate (R03460, EC 2.5.1.19). Catalysed by 3-phosphoshikimate 1-carboxyvinyltransferase: aroA (E4K62_05205).
Step 7: 5-O-(1-Carboxyvinyl)-3-phosphoshikimate <=> Chorismate. 5-O-(1-Carboxyvinyl)-3-phosphoshikimate <=> Chorismate + Orthophosphate (R01714, EC 4.2.3.5). Catalysed by chorismate synthase: aroC (E4K62_08700).

[De novo pyrimidine biosynthesis, glutamine (+ PRPP) => UMP (module M00051, partly present)]
Step 1: L-Glutamine <=> Carbamoyl phosphate. Reaction R00575 (carB, carA), as in step 2 of module M00978.
Step 2: Carbamoyl phosphate <=> N-Carbamoyl-L-aspartate. Carbamoyl phosphate + L-Aspartate <=> Orthophosphate + N-Carbamoyl-L-aspartate (R01397, EC 2.1.3.2). Catalysed by aspartate carbamoyltransferase catalytic subunit: E4K62_08635.
Step 3: N-Carbamoyl-L-aspartate <=> (S)-Dihydroorotate. (S)-Dihydroorotate + H2O <=> N-Carbamoyl-L-aspartate (R01993, EC 3.5.2.3). Catalysed by dihydroorotase: E4K62_08630.
Step 4: (S)-Dihydroorotate <=> Orotate. (S)-Dihydroorotate + Quinone <=> Orotate + Hydroquinone (R01868, EC 1.3.5.2). Catalysed by dihydroorotate dehydrogenase: E4K62_07100.
Step 5: Orotate + 5-Phospho-alpha-D-ribose 1-diphosphate <=> Orotidine 5'-phosphate. Orotidine 5'-phosphate + Diphosphate <=> Orotate + 5-Phospho-alpha-D-ribose 1-diphosphate (R01870, EC 2.4.2.10). Catalysed by orotate phosphoribosyltransferase: E4K62_17760.
Step 6: Orotidine 5'-phosphate <=> UMP. Orotidine 5'-phosphate <=> UMP + CO2 (R00965, EC 4.1.1.23). Catalysed by orotidine-5'-phosphate decarboxylase: pyrF (E4K62_08610).

[F420 biosynthesis, archaea (module M00378, partly present)]
Step 1: 5-Amino-6-(1-D-ribitylamino)uracil <=> 5-Amino-5-(4-hydroxybenzyl)-6-(D-ribitylimino)-5,6-dihydrouracil. 5-Amino-6-(1-D-ribitylamino)uracil + L-Tyrosine + S-Adenosyl-L-methionine <=> 5-Amino-5-(4-hydroxybenzyl)-6-(D-ribitylimino)-5,6-dihydrouracil + Iminoglycine + L-Methionine + 5'-Deoxyadenosine (R12161, EC 2.5.1.147). Catalysed by FO synthase: cofG (E4K62_17115).
Step 2: 5-Amino-5-(4-hydroxybenzyl)-6-(D-ribitylimino)-5,6-dihydrouracil <=> 7,8-Didemethyl-8-hydroxy-5-deazariboflavin. 5-Amino-5-(4-hydroxybenzyl)-6-(D-ribitylimino)-5,6-dihydrouracil + S-Adenosyl-L-methionine <=> 7,8-Didemethyl-8-hydroxy-5-deazariboflavin + Ammonia + L-Methionine + 5'-Deoxyadenosine (R12162, EC 4.3.1.32). Catalysed by FO synthase: cofG.
Step 3: New starting compound: (2S)-2-Phospholactate <=> (2S)-Lactyl-2-diphospho-5'-guanosine. (2S)-2-Phospholactate + GTP <=> (2S)-Lactyl-2-diphospho-5'-guanosine + Diphosphate (R09397, EC 2.7.7.68). Catalysed by 2-phospho-L-lactate/phosphoenolpyruvate guanylyltransferase: cofC (E4K62_17130).
Step 4: (2S)-Lactyl-2-diphospho-5'-guanosine + 7,8-Didemethyl-8-hydroxy-5-deazariboflavin <=> Coenzyme F420-0. 7,8-Didemethyl-8-hydroxy-5-deazariboflavin + (2S)-Lactyl-2-diphospho-5'-guanosine <=> Coenzyme F420-0 + GMP (R09398, EC 2.7.8.28). Catalysed by LPPG:FO 2-phospho-L-lactate transferase: cofD (E4K62_17135).
Step 5: Coenzyme F420-0 <=> Coenzyme F420-1. Coenzyme F420-0 + GTP + L-Glutamate <=> Coenzyme F420-1 + GDP + Orthophosphate (R09399, EC 6.3.2.31). Catalysed by coenzyme F420-0:L-glutamate ligase / coenzyme F420-1:gamma-L-glutamate ligase: cofE (E4K62_16880).
Step 6: Coenzyme F420-1 <=> Coenzyme F420. Coenzyme F420-1 + GTP + L-Glutamate <=> Coenzyme F420 + GDP + Orthophosphate (R09400, EC 6.3.2.34). Catalysed by coenzyme F420-0:L-glutamate ligase / coenzyme F420-1:gamma-L-glutamate ligase: cofE.

[Trehalose biosynthesis, D-glucose-1P => trehalose (module M00565, partly present)]
Step 1: D-Glucose 1-phosphate <=> ADP-glucose. ATP + D-Glucose 1-phosphate <=> Diphosphate + ADP-glucose (R00948, EC 2.7.7.27). Catalysed by glucose-1-phosphate adenylyltransferase: glgC (E4K62_07915).
Step 2: ADP-glucose <=> Amylose. Reaction R02421. No gene is listed for this step.
Step 3: Amylose <=> Starch (R02110, EC 2.4.1.18). Catalysed by 1,4-alpha-glucan branching enzyme: glgB (E4K62_10125).
Step 4: Starch <=> Maltodextrin. Starch + n H2O <=> (n+1) Maltodextrin (R11261, EC 3.2.1.68). Catalysed by isoamylase: glgX (E4K62_02310).
Step 5: Maltodextrin <=> 1-alpha-D-[(1->4)-alpha-D-Glucosyl](n-1)-alpha-D-glucopyranoside (R01824, EC 5.4.99.15). Catalysed by (1->4)-alpha-D-glucan 1-alpha-D-glucosylmutase: treY (E4K62_02315).
Step 6: 1-alpha-D-[(1->4)-alpha-D-Glucosyl](n-1)-alpha-D-glucopyranoside <=> alpha,alpha-Trehalose. 1-alpha-D-[(1->4)-alpha-D-Glucosyl](n-1)-alpha-D-glucopyranoside + H2O <=> alpha,alpha-Trehalose + Maltodextrin (R11256, EC 3.2.1.141). Catalysed by maltooligosyltrehalose trehalohydrolase: treZ (E4K62_02320).

[Tryptophan biosynthesis, chorismate => tryptophan (module M00023, partly present)]
Step 1: Chorismate <=> Anthranilate. Reaction R00985 or R00986. No gene is listed for this step.
Step 2: Anthranilate <=> N-(5-Phospho-D-ribosyl)anthranilate. N-(5-Phospho-D-ribosyl)anthranilate + Diphosphate <=> Anthranilate + 5-Phospho-alpha-D-ribose 1-diphosphate (R01073, EC 2.4.2.18). Catalysed by anthranilate phosphoribosyltransferase: trpD (E4K62_07175).
Step 3: N-(5-Phospho-D-ribosyl)anthranilate <=> 1-(2-Carboxyphenylamino)-1-deoxy-D-ribulose 5-phosphate (R03509, EC 5.3.1.24). Catalysed by phosphoribosyl isomerase A: priA.
Step 4: 1-(2-Carboxyphenylamino)-1-deoxy-D-ribulose 5-phosphate <=> Indoleglycerol phosphate. 1-(2-Carboxyphenylamino)-1-deoxy-D-ribulose 5-phosphate <=> Indoleglycerol phosphate + CO2 + H2O (R03508, EC 4.1.1.48). Catalysed by indole-3-glycerol phosphate synthase: trpC (E4K62_08525).
Step 5: Indoleglycerol phosphate <=> L-Tryptophan. L-Serine + Indoleglycerol phosphate <=> L-Tryptophan + D-Glyceraldehyde 3-phosphate + H2O (R02722, EC 4.2.1.20). Catalysed by tryptophan synthase alpha chain: E4K62_00185, E4K62_08515; tryptophan synthase beta chain: trpB (E4K62_08520).

[Pyrimidine degradation, uracil => beta-alanine, thymine => 3-aminoisobutanoate (module M00046, partly present)]
Step 1: Uracil <=> 5,6-Dihydrouracil. Reaction R00978 or R00977. No gene is listed for this step.
Step 2: 5,6-Dihydrouracil <=> 3-Ureidopropionate. 5,6-Dihydrouracil + H2O <=> 3-Ureidopropionate (R02269, EC 3.5.2.2). Catalysed by dihydropyrimidinase: E4K62_15745.
Step 3: 3-Ureidopropionate <=> beta-Alanine. 3-Ureidopropionate + H2O <=> beta-Alanine + CO2 + Ammonia (R00905, EC 3.5.1.6). Catalysed by beta-ureidopropionase / N-carbamoyl-L-amino-acid hydrolase: E4K62_15160.
Step 4: New starting compound: Thymine <=> (R)-5,6-Dihydrothymine. Reaction R01415 or R11026. No gene is listed for this step.
Step 5: (R)-5,6-Dihydrothymine <=> (R)-3-Ureidoisobutyrate. (R)-5,6-Dihydrothymine + H2O <=> (R)-3-Ureidoisobutyrate (R03055, EC 3.5.2.2). Catalysed by dihydropyrimidinase: E4K62_15745.
Step 6: (R)-3-Ureidoisobutyrate <=> (R)-3-Amino-2-methylpropanoate. (R)-3-Ureidoisobutyrate + H2O <=> (R)-3-Amino-2-methylpropanoate + CO2 + Ammonia (R04666, EC 3.5.1.6). Catalysed by beta-ureidopropionase / N-carbamoyl-L-amino-acid hydrolase: E4K62_15160.

[Pantothenate biosynthesis, valine/L-aspartate => pantothenate (module M00119, partly present)]
Step 1: L-Valine <=> 3-Methyl-2-oxobutanoic acid. Reaction R01214 (E4K62_10510), as in step 5 of module M00019.
Step 2: 3-Methyl-2-oxobutanoic acid <=> 2-Dehydropantoate. Reaction R01226. No gene is listed for this step.
Step 3: 2-Dehydropantoate <=> (R)-Pantoate. (R)-Pantoate + NADP+ <=> 2-Dehydropantoate + NADPH + H+ (R02472, EC 1.1.1.169). Catalysed by 2-dehydropantoate 2-reductase: E4K62_04465, E4K62_16355.
Step 4: New starting compound: L-Aspartate <=> beta-Alanine. L-Aspartate <=> beta-Alanine + CO2 (R00489, EC 4.1.1.15). Catalysed by glutamate decarboxylase: E4K62_05845.
Step 5: (R)-Pantoate + beta-Alanine <=> Pantothenate. ATP + (R)-Pantoate + beta-Alanine <=> AMP + Diphosphate + Pantothenate (R02473, EC 6.3.2.1). Catalysed by pantoate--beta-alanine ligase: panC (E4K62_01200).

[Purine degradation, xanthine => urea (module M00546, partly present)]
Step 1: Xanthine <=> Urate. Reaction R02103 or R02107. No gene is listed for this step.
Step 2: Urate <=> 5-Hydroxyisourate. Urate + NADH + H+ + Oxygen <=> 5-Hydroxyisourate + NAD+ + H2O (R09514, EC 1.14.13.113). Catalysed by FAD-dependent urate hydroxylase: hpxO (E4K62_00465).
Step 3: 5-Hydroxyisourate <=> 5-Hydroxy-2-oxo-4-ureido-2,5-dihydro-1H-imidazole-5-carboxylate. 5-Hydroxyisourate + H2O <=> 5-Hydroxy-2-oxo-4-ureido-2,5-dihydro-1H-imidazole-5-carboxylate (R06601, EC 3.5.2.17). Catalysed by 5-hydroxyisourate hydrolase: uraH (E4K62_00470).
Step 4: 5-Hydroxy-2-oxo-4-ureido-2,5-dihydro-1H-imidazole-5-carboxylate <=> (S)-Allantoin. 5-Hydroxy-2-oxo-4-ureido-2,5-dihydro-1H-imidazole-5-carboxylate <=> (S)-Allantoin + CO2 (R06604, EC 4.1.1.97). Catalysed by 2-oxo-4-hydroxy-4-carboxy-5-ureidoimidazoline decarboxylase: uraD (E4K62_00475).
Step 5: (S)-Allantoin <=> Allantoate. (S)-Allantoin + H2O <=> Allantoate (R02425, EC 3.5.2.5). Catalysed by allantoinase: allB (E4K62_00480).
Step 6: Allantoate <=> Urea. Reaction R02422. No gene is listed for this step.

[Fatty acid biosynthesis, initiation (module M00082, partly present)]
Step 1: Acetyl-CoA <=> Malonyl-CoA. ATP + Acetyl-CoA + HCO3- <=> ADP + Orthophosphate + Malonyl-CoA (R00742, EC 6.4.1.2). Catalysed by acetyl-CoA/propionyl-CoA/long-chain acyl-CoA carboxylase, biotin carboxylase, biotin carboxyl carrier protein: E4K62_04740.
Step 2: Malonyl-CoA <=> Malonyl-[acyl-carrier protein]. Malonyl-CoA + Acyl-carrier protein <=> CoA + Malonyl-[acyl-carrier protein] (R01626, EC 2.3.1.39). Catalysed by [acyl-carrier-protein] S-malonyltransferase: E4K62_09390.
Step 3: From the substrate of step 1: Acetyl-CoA <=> Acetyl-[acyl-carrier protein]. Reaction R01624. No gene is listed for this step.
Step 4: Acetyl-[acyl-carrier protein] + Malonyl-[acyl-carrier protein] <=> Acetoacetyl-[acp]. Acetyl-[acyl-carrier protein] + Malonyl-[acyl-carrier protein] <=> Acetoacetyl-[acp] + CO2 + Acyl-carrier protein (R04355, EC 2.3.1.179). Catalysed by 3-oxoacyl-[acyl-carrier-protein] synthase II: E4K62_09405.
* Alternative to steps 3-4: Acetyl-CoA + Malonyl-[acyl-carrier protein] <=> Acetoacetyl-[acp]. Acetyl-CoA + Malonyl-[acyl-carrier protein] <=> Acetoacetyl-[acp] + CoA + CO2 (R10707, EC 2.3.1.180). Catalysed by 3-oxoacyl-[acyl-carrier-protein] synthase III: E4K62_09395.

[Semi-phosphorylative Entner-Doudoroff pathway, gluconate => glycerate-3P (module M00308, partly present)]
Step 1: D-Gluconic acid <=> 2-Dehydro-3-deoxy-D-gluconate. Reaction R01538. No gene is listed for this step.
Step 2: 2-Dehydro-3-deoxy-D-gluconate <=> 2-Dehydro-3-deoxy-6-phospho-D-gluconate. ATP + 2-Dehydro-3-deoxy-D-gluconate <=> ADP + 2-Dehydro-3-deoxy-6-phospho-D-gluconate (R01541, EC 2.7.1.45). Catalysed by 2-dehydro-3-deoxygluconokinase: E4K62_09350.
Step 3: 2-Dehydro-3-deoxy-6-phospho-D-gluconate <=> D-Glyceraldehyde 3-phosphate + Pyruvate (R05605, EC 4.1.2.14). Catalysed by 2-dehydro-3-deoxyphosphogluconate aldolase / (4S)-4-hydroxy-2-oxoglutarate aldolase: E4K62_09340.
Step 4: D-Glyceraldehyde 3-phosphate <=> 3-Phospho-D-glyceroyl phosphate. Reaction R01061 (E4K62_01820, gap), as in step 6 of module M00001.
Step 5: 3-Phospho-D-glyceroyl phosphate <=> 3-Phospho-D-glycerate. Reaction R01512 (E4K62_07730), as in step 7 of module M00001.

[Molybdenum cofactor biosynthesis, GTP => molybdenum cofactor (module M00880, partly present)]
Step 1: GTP <=> (8S)-3',8-Cyclo-7,8-dihydroguanosine 5'-triphosphate. GTP + S-Adenosyl-L-methionine + Reduced acceptor <=> (8S)-3',8-Cyclo-7,8-dihydroguanosine 5'-triphosphate + 5'-Deoxyadenosine + L-Methionine + Acceptor (R09394, EC 4.1.99.22). Catalysed by GTP 3',8-cyclase: moaA (E4K62_13895).
Step 2: (8S)-3',8-Cyclo-7,8-dihydroguanosine 5'-triphosphate <=> Precursor Z. (8S)-3',8-Cyclo-7,8-dihydroguanosine 5'-triphosphate + H2O <=> Precursor Z + Diphosphate (R11372, EC 4.6.1.17). Catalysed by cyclic pyranopterin monophosphate synthase: moaC (E4K62_13960).
Step 3: Precursor Z <=> Molybdopterin. Precursor Z + 2 Thiocarboxy-[sulfur-carrier protein] <=> Molybdopterin + 2 Sulfur-carrier protein (R09395, EC 2.8.1.12). Catalysed by molybdopterin synthase catalytic subunit: E4K62_13970.
Step 4: Molybdopterin <=> Adenylated molybdopterin. Reaction R09726. No gene is listed for this step.
Step 5: Adenylated molybdopterin <=> Molybdoenzyme molybdenum cofactor. Adenylated molybdopterin + Molybdate <=> Molybdoenzyme molybdenum cofactor + AMP + H2O (R09735, EC 2.10.1.1). Catalysed by molybdopterin molybdotransferase: E4K62_08675.

[Proline metabolism (module M00972, partly present)]
Step 1: L-Ornithine <=> L-Glutamate 5-semialdehyde. L-Ornithine + 2-Oxoglutarate <=> L-Glutamate 5-semialdehyde + L-Glutamate (R00667, EC 2.6.1.13). Catalysed by ornithine--oxo-acid transaminase: rocD (E4K62_16810).
Step 2: L-Glutamate 5-semialdehyde <=> (S)-1-Pyrroline-5-carboxylate. L-Glutamate 5-semialdehyde <=> (S)-1-Pyrroline-5-carboxylate + H2O (R03314). Non-enzymatic.
Step 3: (S)-1-Pyrroline-5-carboxylate <=> L-Proline. L-Proline + NAD+ <=> (S)-1-Pyrroline-5-carboxylate + NADH + H+ (R01248, EC 1.5.1.2). Catalysed by pyrroline-5-carboxylate reductase: E4K62_14945. Alternatively: Reaction R01251 (E4K62_14945), as in step 4 of module M00015.
Step 4: L-Proline <=> (S)-1-Pyrroline-5-carboxylate. Reaction R01253 (E4K62_14580, E4K62_16820), as in step 1 of module M00970.
